1598147.0 (lanl/friendlyNets): Glycerolipid metabolism
Organism: Planococcus faecalis
3 reactions and 9 genes.
The model file names no subsystems; reactions are grouped by the subsystem or pathway that their identifiers have in BiGG, VMH, KEGG or MetaCyc, so a group may be only a fragment of its pathway.

1. ATP:glycerol 3-phosphotransferase (rxn00615_c0), EC 2.7.1.30
   ATP + Glycerol => ADP + H+ + Glycerol-3-phosphate  (cytosol)
   Genes: WP_071153310.1

2. Glycerol:NAD+ oxidoreductase (rxn00763_c0), EC 1.1.1.-, 1.1.1.1, 1.1.1.21
   NAD + Glycerol <=> NADH + H+ + D-Glyceraldehyde  (cytosol)
   Genes: WP_078080194.1 or WP_078080087.1

3. D-Glyceraldehyde:NAD+ oxidoreductase (rxn01286_c0), EC 1.2.1.3
   H2O + NAD + D-Glyceraldehyde => NADH + 2 H+ + Glycerate  (cytosol)
   Genes: WP_078080206.1 or WP_078080592.1 or WP_177167594.1 or WP_071153349.1 or WP_237150185.1 or WP_071153726.1